Phenylalanine metabolism in Legionella longbeachae
Subsystem of 450.90 (emmamglass/PATHGENN), a genome-scale metabolic model of Legionella longbeachae. It holds 16 reactions and 27 genes.
The model file names no subsystems; reactions are grouped by the subsystem or pathway that their identifiers have in BiGG, VMH, KEGG or MetaCyc, so a group may be only a fragment of its pathway.
Identifiers like llo:LLO_0366 are KEGG genes, often of other species, which seem to stand in for this genome's matching genes.

1. 4-Hydroxy-2-Oxopentanoate Pyruvate-Lyase (Acetaldehyde-Forming), EC 4.1.3.39
   Pyruvate + Acetaldehyde <=> 4-Hydroxy-2-oxovalerate  (cytosol)
   Genes: llo:LLO_0366

2. Phenylalanine Transaminase, EC 2.6.1.1, 2.6.1.5, 2.6.1.57
   L-Glutamate + Phenylpyruvate <=> 2-Oxoglutarate + L-Phenylalanine  (cytosol)
   Genes: llo:LLO_3348 or llo:LLO_1302 or llo:LLO_1324 or llo:LLO_1342

3. L-Phenylalanine,Tetrahydrobiopterin:Oxygen Oxidoreductase (4-Hydroxylating), EC 1.14.16.1
   L-Phenylalanine + Tetrahydrobiopterin + O2 => L-Tyrosine + Dihydrobiopterin + H2O  (cytosol)
   Genes: llo:LLO_2654

4. 2-phenylacetamide amidohydrolase, EC 3.5.1.4
   2-Phenylacetamide + H2O + H+ <=> NH3 + PACT  (cytosol)
   Genes: bha:BH0025 or vei:Veis_0353 or llo:LLO_1667 or llo:LLO_1671 or lagg:B0E33_10030

5. Phenylacetate-Coa Ligase, EC 6.2.1.30
   PACT + ATP + CoA => AMP + Phenylacetyl-CoA + PPi + 2 H+  (cytosol)
   Genes: ptx:ABW99_06375 or dov:DSCO28_35770 or dba:Dbac_1405 or dwd:DSCW_47150 or hau:Haur_0374

6. Phenylacetyl-Coa:Oxygen Oxidoreductase (1,2-Epoxidizing), EC 1.14.13.149
   NADPH + O2 + H+ + Phenylacetyl-CoA => 2-(1,2-Epoxy-1,2-dihydrophenyl)acetyl-CoA + H2O + NADP  (cytosol)
   Genes: pof:GS400_12190

7. 3-Hydroxyadipyl-Coa Dehydrogenase, EC 1.1.1.157, 1.1.1.35
   (3S)-3-Hydroxyadipyl-CoA + NAD <=> 3-Oxoadipyl-CoA + NADH + H+  (cytosol)
   Genes: llo:LLO_1816

8. Succinyl-CoA:acetyl-CoA C-acyltransferase, EC 2.3.1.-, 2.3.1.16, 2.3.1.174
   Acetyl-CoA + Succinyl-CoA <=> 3-Oxoadipyl-CoA + CoA  (cytosol)
   Genes: llo:LLO_2330

9. 2,3-Dehydroadipyl-Coa Hydratase, EC 4.2.1.17
   (3S)-3-Hydroxyadipyl-CoA <=> 5-Carboxy-2-pentenoyl-CoA + H2O  (cytosol)
   Genes: llo:LLO_1816 or dex:HWD60_13890 or lsh:CAB17_08795

10. Caffeoyl-CoA O-methyltransferase, EC 2.1.1.104
   Caffeoyl-CoA + S-Adenosyl-L-methionine <=> Feruloyl-CoA + S-Adenosyl-homocysteine + H+  (cytosol)
   Genes: npu:Npun_R3683

11. trans-Cinnamate,NADH:oxygen oxidoreductase (2,3-hydroxylating), EC 1.14.12.19
   (E)-Cinnamate + NADH + O2 + H+ => cis-3-(3-Carboxyethenyl)-3,5-cyclohexadiene-1,2-diol + NAD  (cytosol)
   Genes: mik:FOE78_17695

12. 3-(3-Hydroxyphenyl)Propanoate,Nadh:Oxygen Oxidoreductase (2-Hydroxylating), EC 1.14.13.127
   Dihydro-3-coumaric acid + NADH + O2 + H+ => 2,3-Dihydroxyphenylpropanoate + H2O + NAD  (cytosol)
   Genes: bul:BW21_1172 or bba:Bd1456

13. (2E)-3-(3-Hydroxyphenyl)Prop-2-Enoate,Nadh:Oxygen Oxidoreductase (2-Hydroxylating), EC 1.14.13.127
   3-Coumaric acid + NADH + O2 + H+ => 2,3-dihydroxicinnamic acid + H2O + NAD  (cytosol)
   Genes: bul:BW21_1172 or bba:Bd1456

14. Phenylpropanoate:NAD+ delta2-oxidoreductase, EC 1.3.1.31
   NADH + H+ + (E)-Cinnamate <=> Phenylpropanoate + NAD  (cytosol)
   Genes: cck:Ccar_03860

15. 3-phenylpropanoate,NADH:oxygen oxidoreductase (2,3-hydroxylating), EC 1.14.12.19
   Phenylpropanoate + NADH + O2 + H+ => cis-3-(3-carboxyethyl)-3,5-cyclohexadiene-1,2-diol + NAD  (cytosol)
   Genes: mik:FOE78_17695

16. Phenylpyruvate Dioxygenase, EC 1.13.11.27
   O2 + Phenylpyruvate => 2-Hydroxyphenylacetate + CO2  (cytosol)
   Genes: llo:LLO_0602

Genes: llo:LLO_2654, ptx:ABW99_06375, dov:DSCO28_35770, dba:Dbac_1405, dwd:DSCW_47150, hau:Haur_0374, llo:LLO_0366, llo:LLO_3348, llo:LLO_1302, llo:LLO_1324, llo:LLO_1342, bha:BH0025, vei:Veis_0353, llo:LLO_1667, llo:LLO_1671, lagg:B0E33_10030, llo:LLO_1816, dex:HWD60_13890, lsh:CAB17_08795, llo:LLO_2330, npu:Npun_R3683, mik:FOE78_17695, bul:BW21_1172, bba:Bd1456, cck:Ccar_03860, llo:LLO_0602, pof:GS400_12190